A KEGG organism pathway
Organism: Mesorhizobium sp. AaZ16 (Prokaryotes > Bacteria > Alphaproteobacteria > Mesorhizobium) (part 5 of 8)
The steps and any description are KEGG's general ones. This genome's genes are matched to them by orthology.

Reaction sequence 83
(3) 2-Methylmaleate <=> D-erythro-3-Methylmalate. 2-Methylmaleate + H2O <=> D-erythro-3-Methylmalate (R03898, EC 4.2.1.35). Catalysed by 3-isopropylmalate/(R)-2-methylmalate dehydratase large subunit: leuC; 3-isopropylmalate/(R)-2-methylmalate dehydratase small subunit: leuD.
(4) D-erythro-3-Methylmalate <=> 2-Oxobutanoate. 2-Oxobutanoate + CO2 + NADH + H+ <=> D-erythro-3-Methylmalate + NAD+ (R00994, EC 1.1.1.85). Catalysed by 3-isopropylmalate dehydrogenase: leuB.

Reaction sequence 84 (genes listed for only part of it)
(1) Glycine + Lipoylprotein <=> [Protein]-S8-aminomethyldihydrolipoyllysine + CO2. Reaction R03425. No gene is listed for this step.
(2) [Protein]-S8-aminomethyldihydrolipoyllysine + Tetrahydrofolate <=> Dihydrolipoylprotein + 5,10-Methylenetetrahydrofolate + Ammonia (R04125, EC 2.1.2.10). Catalysed by glycine cleavage system T protein (aminomethyltransferase): gcvT (ACG873_09600), ACG873_21335.
(3) Dihydrolipoylprotein <=> Lipoylprotein. Dihydrolipoylprotein + NAD+ <=> Lipoylprotein + NADH + H+ (R03815, EC 1.8.1.4). Catalysed by dihydrolipoyl dehydrogenase: lpdA.
(4) From the substrate of step 2: Glycine + Tetrahydrofolate <=> Ammonia + 5,10-Methylenetetrahydrofolate. Glycine + Tetrahydrofolate + NAD+ <=> 5,10-Methylenetetrahydrofolate + Ammonia + CO2 + NADH + H+ (R01221, EC 1.4.1.27). Catalysed by dihydrolipoyl dehydrogenase: lpdA; glycine cleavage system T protein (aminomethyltransferase): gcvT, ACG873_21335; glycine cleavage system H protein: gcvH (ACG873_09595).

Reaction sequence 85 (genes listed for only part of it)
(1) Hydroxyproline <=> cis-4-Hydroxy-D-proline (R03296, EC 5.1.1.8). Catalysed by 4-hydroxyproline epimerase: ACG873_22690.
(2) cis-4-Hydroxy-D-proline <=> 1-Pyrroline-4-hydroxy-2-carboxylate. Reaction R11428. No gene is listed for this step.
(3) 1-Pyrroline-4-hydroxy-2-carboxylate <=> 2,5-Dioxopentanoate. 1-Pyrroline-4-hydroxy-2-carboxylate + H2O <=> 2,5-Dioxopentanoate + Ammonia (R02280, EC 3.5.4.22). Catalysed by 1-pyrroline-4-hydroxy-2-carboxylate deaminase: ACG873_22705.
(4) 2,5-Dioxopentanoate <=> 2-Oxoglutarate. 2,5-Dioxopentanoate + NADP+ + H2O <=> 2-Oxoglutarate + NADPH + H+ (R00264, EC 1.2.1.3). Catalysed by aldehyde dehydrogenase (NAD+): ACG873_16120, ACG873_17180, ACG873_21075, ACG873_30570.

Reaction sequence 86 (genes listed for only part of it)
(1) 5-(2-Hydroxyethyl)-4-methylthiazole <=> 4-Methyl-5-(2-phosphooxyethyl)thiazole. Reaction R04448. No gene is listed for this step.
(2) New starting compound: 4-Amino-5-hydroxymethyl-2-methylpyrimidine <=> 4-Amino-2-methyl-5-(phosphooxymethyl)pyrimidine. ATP + 4-Amino-5-hydroxymethyl-2-methylpyrimidine <=> ADP + 4-Amino-2-methyl-5-(phosphooxymethyl)pyrimidine (R03471, EC 2.7.1.49). Catalysed by hydroxymethylpyrimidine/phosphomethylpyrimidine kinase: ACG873_02940, ACG873_17030.
(3) 4-Amino-2-methyl-5-(phosphooxymethyl)pyrimidine <=> 4-Amino-5-hydroxymethyl-2-methylpyrimidine diphosphate. Reaction R04509 (ACG873_02940, ACG873_17030), as in step 7 of reaction sequence 71.
(4) 4-Amino-5-hydroxymethyl-2-methylpyrimidine diphosphate + 4-Methyl-5-(2-phosphooxyethyl)thiazole <=> Thiamin monophosphate. 4-Amino-5-hydroxymethyl-2-methylpyrimidine diphosphate + 4-Methyl-5-(2-phosphooxyethyl)thiazole <=> Diphosphate + Thiamin monophosphate (R03223, EC 2.5.1.3). Catalysed by thiamine-phosphate pyrophosphorylase: ACG873_02945, ACG873_17025, ACG873_22425.

Reaction sequence 87 (genes listed for only part of it)
(1) S,S-Dimethyl-beta-propiothetin <=> 3-(Methylthio)propanoate. Reaction R10333. No gene is listed for this step.
(2) 3-(Methylthio)propanoate <=> 3-(Methylthio)propanoyl-CoA. ATP + 3-(Methylthio)propanoate + CoA <=> AMP + Diphosphate + 3-(Methylthio)propanoyl-CoA (R10820, EC 6.2.1.44). Catalysed by 3-(methylthio)propionyl---CoA ligase: ACG873_05515, ACG873_22410.
(3) 3-(Methylthio)propanoyl-CoA <=> 3-(Methylthio)acryloyl-CoA. 3-(Methylthio)propanoyl-CoA + Acceptor <=> 3-(Methylthio)acryloyl-CoA + Reduced acceptor (R11130, EC 1.3.99.41). Catalysed by 3-(methylsulfanyl)propanoyl-CoA dehydrogenase: ACG873_05110, ACG873_29515.
(4) 3-(Methylthio)acryloyl-CoA <=> Methanethiol + Acetaldehyde. 3-(Methylthio)acryloyl-CoA + 2 H2O <=> Acetaldehyde + Methanethiol + CoA + CO2 (R10936, EC 4.2.1.155). Catalysed by (methylthio)acryloyl-CoA hydratase: ACG873_07965.

Reaction sequence 88 (genes listed for only part of it)
(1) 1,6-Anhydro-N-acetyl-beta-muramate <=> N-Acetylmuramic acid 6-phosphate. ATP + 1,6-Anhydro-N-acetyl-beta-muramate + H2O <=> ADP + N-Acetylmuramic acid 6-phosphate (R12755, EC 2.7.1.170). Catalysed by anhydro-N-acetylmuramic acid kinase: ACG873_12705.
(2) N-Acetylmuramic acid 6-phosphate <=> N-Acetylmuramate. Reaction R11785. No gene is listed for this step.
(3) N-Acetylmuramate <=> N-Acetylmuramic acid alpha-1-phosphate. N-Acetylmuramate + ATP <=> N-Acetylmuramic acid alpha-1-phosphate + ADP (R11024, EC 2.7.1.221). Catalysed by N-acetylmuramate 1-kinase: tsaE (ACG873_24380).
(4) N-Acetylmuramic acid alpha-1-phosphate <=> UDP-N-acetylmuramate. N-Acetylmuramic acid alpha-1-phosphate + UTP <=> UDP-N-acetylmuramate + Diphosphate (R11025, EC 2.7.7.99). Catalysed by N-acetyl-alpha-D-muramate 1-phosphate uridylyltransferase: ACG873_24385.

Reaction sequence 89 (genes listed for only part of it)
(1) Dimethylallyl diphosphate + Isopentenyl diphosphate <=> Geranyl diphosphate. Dimethylallyl diphosphate + Isopentenyl diphosphate <=> Diphosphate + Geranyl diphosphate (R01658, EC 2.5.1.1). Catalysed by farnesyl diphosphate synthase: ACG873_22580.
(2) Geranyl diphosphate + Isopentenyl diphosphate <=> trans,trans-Farnesyl diphosphate. Geranyl diphosphate + Isopentenyl diphosphate <=> Diphosphate + trans,trans-Farnesyl diphosphate (R02003, EC 2.5.1.10). Catalysed by farnesyl diphosphate synthase: ACG873_22580.
(3) trans,trans-Farnesyl diphosphate + Isopentenyl diphosphate <=> Geranylgeranyl diphosphate. Reaction R02061. No gene is listed for this step.

Reaction sequence 90 (genes listed for only part of it)
(1) L-Methionine <=> S-Adenosyl-L-methionine. Orthophosphate + Diphosphate + S-Adenosyl-L-methionine <=> ATP + L-Methionine + H2O (R00177, EC 2.5.1.6). Catalysed by S-adenosylmethionine synthetase: metK (ACG873_27985), metK (ACG873_32425).
(2) S-Adenosyl-L-methionine <=> S-Adenosyl-L-homocysteine. Reaction R04858. No gene is listed for this step.
(3) S-Adenosyl-L-homocysteine <=> L-Homocysteine. S-Adenosyl-L-homocysteine + H2O <=> Adenosine + L-Homocysteine (R00192, EC 3.13.2.1). Catalysed by adenosylhomocysteinase: ahcY (ACG873_24370).
(4) L-Serine + L-Homocysteine <=> L-Cystathionine. Reaction R01290. No gene is listed for this step.

Reaction sequence 91 (genes listed for only part of it)
(1) Putrescine <=> N-Acetylputrescine. Reaction R01156. No gene is listed for this step.
(2) N-Acetylputrescine <=> N4-Acetylaminobutanal. N-Acetylputrescine + H2O + Oxygen <=> N4-Acetylaminobutanal + Ammonia + Hydrogen peroxide (R04025, EC 1.4.3.4). Catalysed by monoamine oxidase: ACG873_23845, ACG873_32530.
(3) N4-Acetylaminobutanal <=> 4-Acetamidobutanoate. N4-Acetylaminobutanal + NAD+ + H2O <=> 4-Acetamidobutanoate + NADH + H+ (R05050, EC 1.2.1.3). Catalysed by aldehyde dehydrogenase (NAD+): ACG873_16120, ACG873_17180, ACG873_21075, ACG873_30570.
(4) 4-Acetamidobutanoate <=> 4-Aminobutanoate. Reaction R01987. No gene is listed for this step.

Reaction sequence 92 (genes listed for only part of it)
(1) D-Galactose <=> alpha-D-Galactose (R10619, EC 5.1.3.3). Catalysed by aldose 1-epimerase: ACG873_14100.
(2) alpha-D-Galactose <=> alpha-D-Galactose 1-phosphate. Reaction R01092. No gene is listed for this step.
(3) alpha-D-Galactose 1-phosphate + UDP-glucose <=> UDP-alpha-D-galactose + D-Glucose 1-phosphate. Reaction R00955. No gene is listed for this step.
(4) UDP-alpha-D-galactose <=> UDP-glucose. UDP-glucose <=> UDP-alpha-D-galactose (R00291, EC 5.1.3.2). Catalysed by UDP-glucose 4-epimerase: galE (ACG873_00905), galE (ACG873_29880).

Reaction sequence 93
(1) Starch <=> D-Glucose 1-phosphate. Starch + Orthophosphate <=> Amylose + D-Glucose 1-phosphate (R02111, EC 2.4.1.1). Catalysed by glycogen phosphorylase: ACG873_05580; glycogen debranching enzyme: glgX (ACG873_05605).
(2) D-Glucose 1-phosphate <=> D-Glucose 6-phosphate (R08639, EC 5.4.2.2). Catalysed by phosphoglucomutase: ACG873_05600; phosphomannomutase / phosphoglucomutase: ACG873_05645.

Reaction sequence 94 (genes listed for only part of it)
(1) UDP-N-acetyl-alpha-D-glucosamine <=> UDP-N-acetyl-2-amino-2-deoxy-D-glucuronate. UDP-N-acetyl-alpha-D-glucosamine + 2 NAD+ + H2O <=> UDP-N-acetyl-2-amino-2-deoxy-D-glucuronate + 2 NADH + 2 H+ (R00421, EC 1.1.1.136). Catalysed by UDP-N-acetyl-D-glucosamine/UDP-N-acetyl-D-galactosamine dehydrogenase: ACG873_01085, ACG873_30085.
(2) UDP-N-acetyl-2-amino-2-deoxy-D-glucuronate <=> UDP-N-acetyl-D-galactosaminuronic acid. Reaction R08706. No gene is listed for this step.
(3) From the substrate of step 1: UDP-N-acetyl-alpha-D-glucosamine <=> UDP-N-acetyl-D-galactosamine. Reaction R00418. No gene is listed for this step.
(4) UDP-N-acetyl-D-galactosamine <=> UDP-N-acetyl-D-galactosaminuronic acid. UDP-N-acetyl-D-galactosamine + 2 NAD+ + H2O <=> UDP-N-acetyl-D-galactosaminuronic acid + 2 NADH + 2 H+ (R06894, EC 1.1.1.-). Catalysed by UDP-N-acetyl-D-glucosamine/UDP-N-acetyl-D-galactosamine dehydrogenase: ACG873_01085, ACG873_30085.

Further reactions
  (25R)-3alpha,7alpha,12alpha-Trihydroxy-5beta-cholestan-26-oyl-CoA <=> (25S)-3alpha,7alpha,12alpha-Trihydroxy-5beta-cholestan-26-oyl-CoA (R08734, EC 5.1.99.4). Catalysed by alpha-methylacyl-CoA racemase: ACG873_18715.
  (25R)-3alpha,7alpha-Dihydroxy-5beta-cholestanoyl-CoA <=> (25S)-3alpha,7alpha-Dihydroxy-5beta-cholestanoyl-CoA (R08739, EC 5.1.99.4). Catalysed by alpha-methylacyl-CoA racemase: ACG873_18715.
  3-Hydroxypropionyl-CoA <=> Propenoyl-CoA. 3-Hydroxypropionyl-CoA <=> Propenoyl-CoA + H2O (R03045, EC 4.2.1.17). Catalysed by enoyl-CoA hydratase: ACG873_28120; 3-hydroxyacyl-CoA dehydrogenase / enoyl-CoA hydratase / 3-hydroxybutyryl-CoA epimerase: ACG873_16870, ACG873_29530.
  Propenoyl-CoA <=> Propanoyl-CoA. Propanoyl-CoA + NADP+ <=> Propenoyl-CoA + NADPH + H+ (R00919, EC 1.3.1.-). Catalysed by acrylyl-CoA reductase (NADPH): ACG873_27260.
  Catechol <=> 2-Hydroxymuconate semialdehyde. Catechol + Oxygen <=> 2-Hydroxymuconate semialdehyde (R00816, EC 1.13.11.2). Catalysed by catechol 2,3-dioxygenase: ACG873_11735.
  4-Hydroxy-2-oxopentanoate <=> Pyruvate + Acetaldehyde. Acetaldehyde + Pyruvate <=> 4-Hydroxy-2-oxopentanoate (R00750, EC 4.1.3.39). Catalysed by 4-hydroxy 2-oxovalerate aldolase: dmpG (ACG873_03470).
  4-Methylcatechol <=> 2-Hydroxy-5-methyl-cis,cis-muconic semialdehyde. 4-Methylcatechol + Oxygen <=> 2-Hydroxy-5-methyl-cis,cis-muconic semialdehyde (R05295, EC 1.13.11.2). Catalysed by catechol 2,3-dioxygenase: ACG873_11735.
  Pyruvate <=> Oxaloacetate. ATP + Pyruvate + HCO3- <=> ADP + Orthophosphate + Oxaloacetate (R00344, EC 6.4.1.1). Catalysed by pyruvate carboxylase: pyc (ACG873_22655).
  Acetoacetyl-CoA <=> (R)-3-Hydroxybutanoyl-CoA. (R)-3-Hydroxybutanoyl-CoA + NADP+ <=> Acetoacetyl-CoA + NADPH + H+ (R01977, EC 1.1.1.36). Catalysed by acetoacetyl-CoA reductase: phbB (ACG873_22175).
  (2S)-Ethylmalonyl-CoA <=> (2R)-Ethylmalonyl-CoA (R09979, EC 5.1.99.1). Catalysed by methylmalonyl-CoA/ethylmalonyl-CoA epimerase: mce.
  2-Oxoglutarate <=> L-Glutamate. L-Glutamate + NADP+ + H2O <=> 2-Oxoglutarate + Ammonia + NADPH + H+ (R00248, EC 1.4.1.13). Catalysed by glutamate synthase (NADPH) small chain: ACG873_19320.
  5'-Methylthioadenosine <=> 5-Methylthio-D-ribose. 5'-Methylthioadenosine + H2O <=> Adenine + 5-Methylthio-D-ribose (R01401, EC 3.2.2.9). Catalysed by adenosylhomocysteine nucleosidase: ACG873_30970.
  5-Methylthio-D-ribose <=> S-Methyl-5-thio-D-ribose 1-phosphate. ATP + 5-Methylthio-D-ribose <=> ADP + S-Methyl-5-thio-D-ribose 1-phosphate (R04143, EC 2.7.1.100). Catalysed by 5-methylthioribose kinase: mtnK (ACG873_09180).
  5'-Methylthioadenosine <=> S-Methyl-5-thio-D-ribose 1-phosphate. 5'-Methylthioadenosine + Orthophosphate <=> Adenine + S-Methyl-5-thio-D-ribose 1-phosphate (R01402, EC 2.4.2.28). Catalysed by purine-nucleoside/S-methyl-5'-thioadenosine phosphorylase / adenosine deaminase: pgeF.
  S-Methyl-5-thio-D-ribose 1-phosphate <=> S-Methyl-5-thio-D-ribulose 1-phosphate (R04420, EC 5.3.1.23). Catalysed by methylthioribose-1-phosphate isomerase: mtnA (ACG873_09185).
  Geranylgeranyl diphosphate <=> Prephytoene diphosphate. 2 Geranylgeranyl diphosphate <=> Diphosphate + Prephytoene diphosphate (R02065, EC 2.5.1.32). Catalysed by 15-cis-phytoene synthase: ACG873_11045.
  Prephytoene diphosphate <=> 15-cis-Phytoene. Prephytoene diphosphate <=> Diphosphate + 15-cis-Phytoene (R04218, EC 2.5.1.32). Catalysed by 15-cis-phytoene synthase: ACG873_11045.
  (5S,6S)-6-Amino-5-hydroxycyclohexa-1,3-diene-1-carboxylate <=> (1R,6S)-6-Amino-5-oxocyclohex-2-ene-1-carboxylate (R09707, EC 5.3.3.17). Catalysed by trans-2,3-dihydro-3-hydroxyanthranilate isomerase: ACG873_15195.
  L-2-Aminoadipate 6-semialdehyde <=> L-2-Aminoadipate (R13037). Catalysed by L-aminoadipate-semialdehyde dehydrogenase: ACG873_11625.
  L-2-Aminoadipate <=> 2-Oxoadipate. L-2-Aminoadipate + 2-Oxoglutarate <=> 2-Oxoadipate + L-Glutamate (R01939, EC 2.6.1.39). Catalysed by 2-aminoadipate transaminase: ACG873_03410, ACG873_03485.
  D-Ribulose 1,5-bisphosphate <=> 2-Phosphoglycolate + 3-Phospho-D-glycerate. D-Ribulose 1,5-bisphosphate + Oxygen <=> 3-Phospho-D-glycerate + 2-Phosphoglycolate (R03140, EC 4.1.1.39). Catalysed by ribulose-bisphosphate carboxylase large chain: ACG873_04625; ribulose-bisphosphate carboxylase small chain: ACG873_04620.
  2-Phosphoglycolate <=> Glycolate. 2-Phosphoglycolate + H2O <=> Glycolate + Orthophosphate (R01334, EC 3.1.3.18). Catalysed by phosphoglycolate phosphatase: gph (ACG873_04600), ACG873_11545, ACG873_12115, ACG873_29335.
  Glycolate + Oxygen <=> Glyoxylate + Hydrogen peroxide (R00475, EC 1.1.3.15). Catalysed by glycolate dehydrogenase FAD-linked subunit: ACG873_30905; glycolate dehydrogenase iron-sulfur subunit: glcF (ACG873_30920).
  Glyoxylate + L-Glutamate <=> 2-Oxoglutarate + Glycine. Glycine + 2-Oxoglutarate <=> Glyoxylate + L-Glutamate (R00372, EC 2.6.1.44, 2.6.1.-). Catalysed by alanine-glyoxylate transaminase / serine-glyoxylate transaminase / serine-pyruvate transaminase: ACG873_00695; 2-aminoadipate transaminase: ACG873_03410, ACG873_03485.
  Glyoxylate <=> Glycine. L-Alanine + Glyoxylate <=> Pyruvate + Glycine (R00369, EC 2.6.1.44, 2.6.1.-). Catalysed by alanine-glyoxylate transaminase / serine-glyoxylate transaminase / serine-pyruvate transaminase: ACG873_00695; 2-aminoadipate transaminase: ACG873_03410, ACG873_03485.
  Hydroxypyruvate <=> D-Glycerate. D-Glycerate + NADP+ <=> Hydroxypyruvate + NADPH + H+ (R01392, EC 1.1.1.79, 1.1.1.81). Catalysed by glyoxylate/hydroxypyruvate reductase: ACG873_17275, ACG873_28585.
  D-Ribulose 1-phosphate <=> Glycerone phosphate. D-Ribulose 1-phosphate <=> Glycerone phosphate + Glycolaldehyde (R12696, EC 4.1.2.17). Catalysed by L-fuculose-phosphate aldolase: ACG873_00555.
  Demethylmenaquinol <=> Menaquinol. Demethylmenaquinol + S-Adenosyl-L-methionine <=> Menaquinol + S-Adenosyl-L-homocysteine (R09736, EC 2.1.1.163). Catalysed by demethylmenaquinone methyltransferase / 2-methoxy-6-polyprenyl-1,4-benzoquinol methylase: ubiE.
  D-Xylulose <=> D-Xylulose 5-phosphate. ATP + D-Xylulose <=> ADP + D-Xylulose 5-phosphate (R01639, EC 2.7.1.17). Catalysed by xylulokinase: ACG873_10590, xylB (ACG873_19990).
  trans-Cinnamate <=> cis-3-(3-Carboxyethenyl)-3,5-cyclohexadiene-1,2-diol. trans-Cinnamate + Oxygen + NADH + H+ <=> cis-3-(3-Carboxyethenyl)-3,5-cyclohexadiene-1,2-diol + NAD+ (R06783, EC 1.14.12.19). Catalysed by 3-phenylpropionate/trans-cinnamate dioxygenase ferredoxin reductase component: ACG873_16475, ACG873_25590, ACG873_26760; 3-phenylpropionate/trans-cinnamate dioxygenase ferredoxin component: ACG873_16480.
  Phenylacetic acid <=> Phenylacetyl-CoA. ATP + Phenylacetic acid + CoA <=> AMP + Diphosphate + Phenylacetyl-CoA (R02539, EC 6.2.1.30). Catalysed by phenylacetate-CoA ligase: ACG873_27085.
  5-Carboxy-2-pentenoyl-CoA <=> (3S)-3-Hydroxyadipyl-CoA. 5-Carboxy-2-pentenoyl-CoA + H2O <=> (3S)-3-Hydroxyadipyl-CoA (R06942, EC 4.2.1.17). Catalysed by enoyl-CoA hydratase: ACG873_28120; 3-hydroxyacyl-CoA dehydrogenase / enoyl-CoA hydratase / 3-hydroxybutyryl-CoA epimerase: ACG873_16870, ACG873_29530.
  (3S)-3-Hydroxyadipyl-CoA <=> 3-Oxoadipyl-CoA. (3S)-3-Hydroxyadipyl-CoA + NAD+ <=> 3-Oxoadipyl-CoA + NADH + H+ (R06941, EC 1.1.1.157, 1.1.1.35). Catalysed by 3-hydroxybutyryl-CoA dehydrogenase: ACG873_20735; 3-hydroxyacyl-CoA dehydrogenase / enoyl-CoA hydratase / 3-hydroxybutyryl-CoA epimerase: ACG873_16870, ACG873_29530.
  (2S,3R)-3-Hydroxybutane-1,2,3-tricarboxylate <=> Succinate. (2S,3R)-3-Hydroxybutane-1,2,3-tricarboxylate <=> Pyruvate + Succinate (R00409, EC 4.1.3.30). Catalysed by isocitrate/methylisocitrate lyase: aceA (ACG873_30610).
  Oxaloacetate <=> Phosphoenolpyruvate. ATP + Oxaloacetate <=> ADP + Phosphoenolpyruvate + CO2 (R00341, EC 4.1.1.49). Catalysed by phosphoenolpyruvate carboxykinase (ATP): ACG873_24340.
  D-Mannose 6-phosphate <=> D-Mannose 1-phosphate (R01818, EC 5.4.2.8). Catalysed by phosphomannomutase / phosphoglucomutase: ACG873_05645.
  L-Galactose <=> L-Galactono-1,4-lactone. L-Galactose + NAD+ <=> L-Galactono-1,4-lactone + NADH + H+ (R07675, EC 1.1.1.122). Catalysed by D-threo-aldose 1-dehydrogenase: ACG873_23230, ACG873_23490.
  Oxaloacetate <=> L-Aspartate. L-Aspartate + 2-Oxoglutarate <=> Oxaloacetate + L-Glutamate (R00355, EC 2.6.1.1). Catalysed by aspartate aminotransferase: ACG873_17950.
  CO2 <=> Formylmethanofuran. Formylmethanofuran + 2 Oxidized ferredoxin + H2O <=> Methanofuran + 2 Reduced ferredoxin + CO2 + 2 H+ (R03015, EC 1.2.7.12). Catalysed by formylmethanofuran dehydrogenase subunit A: ACG873_04785; formylmethanofuran dehydrogenase subunit B: ACG873_04780; formylmethanofuran dehydrogenase subunit C: ACG873_04795.
  Formylmethanofuran <=> 5-Formyl-5,6,7,8-tetrahydromethanopterin. Formylmethanofuran + 5,6,7,8-Tetrahydromethanopterin <=> Methanofuran + 5-Formyl-5,6,7,8-tetrahydromethanopterin (R03390, EC 2.3.1.101). Catalysed by formylmethanofuran--tetrahydromethanopterin N-formyltransferase: fhcD (ACG873_04790).
  5-Formyl-5,6,7,8-tetrahydromethanopterin <=> 5,10-Methenyltetrahydromethanopterin. 5,10-Methenyltetrahydromethanopterin + H2O <=> 5-Formyl-5,6,7,8-tetrahydromethanopterin + H+ (R03464, EC 3.5.4.27). Catalysed by methenyltetrahydromethanopterin cyclohydrolase: mch (ACG873_04740).
  Sirohydrochlorin <=> Siroheme. Siroheme + 2 H+ <=> Fe2+ + Sirohydrochlorin (R02864, EC 4.99.1.4). Catalysed by uroporphyrin-III C-methyltransferase / precorrin-2 dehydrogenase / sirohydrochlorin ferrochelatase: ACG873_22870, cysG.
  N-Acetyl-L-citrulline <=> L-Citrulline. N-Acetyl-L-citrulline + H2O <=> Acetate + L-Citrulline (R09107, EC 3.5.1.16). Catalysed by acetylornithine deacetylase: argE.
  Anthraniloyl-CoA <=> 2-Methylquinolin-4-ol. Anthraniloyl-CoA + 2 Malonyl-CoA <=> 2-Methylquinolin-4-ol + 3 CO2 + 3 CoA (R12049, EC 2.3.1.-). Catalysed by acyl carrier protein: ACG873_06915.
  Indoleglycerol phosphate <=> Indole. Indoleglycerol phosphate <=> Indole + D-Glyceraldehyde 3-phosphate (R02340, EC 4.2.1.20). Catalysed by tryptophan synthase alpha chain: trpA; tryptophan synthase beta chain: trpB.
  Nitrogen <=> Ammonia. 16 ATP + Nitrogen + 8 Reduced ferredoxin + 8 H+ + 16 H2O <=> 16 Orthophosphate + 16 ADP + 8 Oxidized ferredoxin + 2 Ammonia + Hydrogen (R05185, EC 1.18.6.1). Catalysed by nitrogenase molybdenum-iron protein alpha chain: nifD (ACG873_31725); nitrogenase iron protein NifH: nifH (ACG873_31720); nitrogenase molybdenum-iron protein beta chain: nifK (ACG873_31730).
  Acetate <=> Acetyl-CoA. ATP + Acetate + CoA <=> AMP + Diphosphate + Acetyl-CoA (R00235, EC 6.2.1.1). Catalysed by acetyl-CoA synthetase: ACG873_20495, acs (ACG873_23040).
  L-Gulonate <=> L-Gulono-1,4-lactone. L-Gulono-1,4-lactone + H2O <=> L-Gulonate (R02933, EC 3.1.1.17). Catalysed by gluconolactonase: ACG873_28465.
  5,10-Methylenetetrahydrofolate <=> 5-Methyltetrahydrofolate. 5-Methyltetrahydrofolate + NAD+ <=> 5,10-Methylenetetrahydrofolate + NADH + H+ (R07168, EC 1.5.1.54). Catalysed by methylenetetrahydrofolate reductase (NADH): ACG873_14390, metF (ACG873_15860).
  5-Aminopentanal <=> 5-Aminopentanoate. 5-Aminopentanal + NAD+ + H2O <=> 5-Aminopentanoate + NADH + H+ (R12215, EC 1.2.1.19). Catalysed by aminobutyraldehyde dehydrogenase: ACG873_29255.
  Thiamine <=> Thiamin diphosphate. ATP + Thiamine <=> AMP + Thiamin diphosphate (R00619, EC 2.7.6.2). Catalysed by thiamine pyrophosphokinase: ACG873_22240.
  L-Tryptophan <=> Tryptamine. L-Tryptophan <=> Tryptamine + CO2 (R00685, EC 4.1.1.105, 4.1.1.28). Catalysed by aromatic-L-amino-acid/L-tryptophan decarboxylase: ACG873_02145.
  2-trans,6-trans-Farnesal <=> Farnesoic acid. 2-trans,6-trans-Farnesal + NAD+ + H2O <=> Farnesoic acid + NADH + H+ (R08146, EC 1.2.1.3). Catalysed by aldehyde dehydrogenase (NAD+): ACG873_16120, ACG873_17180, ACG873_21075, ACG873_30570.
  Isocitrate <=> Glyoxylate. Isocitrate <=> Succinate + Glyoxylate (R00479, EC 4.1.3.1). Catalysed by isocitrate/methylisocitrate lyase: aceA.
  5-Hydroxyisourate <=> 5-Hydroxy-2-oxo-4-ureido-2,5-dihydro-1H-imidazole-5-carboxylate. 5-Hydroxyisourate + H2O <=> 5-Hydroxy-2-oxo-4-ureido-2,5-dihydro-1H-imidazole-5-carboxylate (R06601, EC 3.5.2.17). Catalysed by 5-hydroxyisourate hydrolase: uraH (ACG873_19860).
  (S)-Allantoin <=> Allantoate. (S)-Allantoin + H2O <=> Allantoate (R02425, EC 3.5.2.5). Catalysed by allantoinase: puuE (ACG873_19865).
  Nicotinate <=> 6-Hydroxynicotinate. Nicotinate + H2O + 2 Ferricytochrome <=> 6-Hydroxynicotinate + 2 Ferrocytochrome + 2 H+ (R09473, EC 1.17.2.1). Catalysed by nicotinate dehydrogenase subunit A: ACG873_16730; nicotinate dehydrogenase subunit B: ACG873_16725.
  Maleic acid <=> Fumarate (R01087, EC 5.2.1.1). Catalysed by maleate isomerase: eutA (ACG873_16230).
  L-Threonine <=> 2-Oxobutanoate. L-Threonine <=> 2-Oxobutanoate + Ammonia (R00996, EC 4.3.1.19). Catalysed by threonine dehydratase: ACG873_05670, ilvA, eutB.
  S-Adenosyl-L-homocysteine <=> S-Ribosyl-L-homocysteine. S-Adenosyl-L-homocysteine + H2O <=> S-Ribosyl-L-homocysteine + Adenine (R00194, EC 3.2.2.9). Catalysed by adenosylhomocysteine nucleosidase: ACG873_30970.
  L-Cystathionine <=> L-Cysteine. L-Cystathionine + H2O <=> L-Cysteine + Ammonia + 2-Oxobutanoate (R01001, EC 4.4.1.1). Catalysed by cystathionine gamma-lyase: ACG873_15790.
  7,8-Dihydroneopterin 3'-triphosphate <=> 6-Pyruvoyltetrahydropterin. 7,8-Dihydroneopterin 3'-triphosphate <=> 6-Pyruvoyltetrahydropterin + Triphosphate (R04286, EC 4.2.3.12). Catalysed by 6-pyruvoyltetrahydropterin/6-carboxytetrahydropterin synthase: queD.
  Ammonia <=> L-Glutamine. ATP + L-Glutamate + Ammonia <=> ADP + Orthophosphate + L-Glutamine (R00253, EC 6.3.1.2). Catalysed by glutamine synthetase: ACG873_09725, glnA (ACG873_09730), ACG873_10265, ACG873_19460, ACG873_19795, ACG873_30595.
  (2R)-3-Sulfolactate <=> 3-Sulfopyruvate. (2R)-3-Sulfolactate + NAD+ <=> 3-Sulfopyruvate + NADH + H+ (R07136, EC 1.1.1.37). Catalysed by malate dehydrogenase: mdh.
  D-Glyceraldehyde <=> D-Glycerate. D-Glyceraldehyde + H2O + Acceptor <=> D-Glycerate + Reduced acceptor (R10324, EC 1.2.99.8). Catalysed by glyceraldehyde dehydrogenase small subunit: ACG873_29685.
  L-Aspartate <=> Iminoaspartate. L-Aspartate + Oxygen <=> Iminoaspartate + Hydrogen peroxide (R00481, EC 1.4.3.16). Catalysed by L-aspartate oxidase: ACG873_03005.
  3-Oxopropanoate <=> Acetyl-CoA. 3-Oxopropanoate + CoA + NAD+ <=> Acetyl-CoA + CO2 + NADH + H+ (R00705, EC 1.2.1.18, 1.2.1.27). Catalysed by malonate-semialdehyde dehydrogenase (acetylating) / methylmalonate-semialdehyde dehydrogenase: ACG873_22725.
  3-Oxopropanoate <=> Acetyl-CoA. 3-Oxopropanoate + CoA + NADP+ <=> Acetyl-CoA + CO2 + NADPH + H+ (R00706, EC 1.2.1.18). Catalysed by malonate-semialdehyde dehydrogenase (acetylating) / methylmalonate-semialdehyde dehydrogenase: ACG873_22725.
  O-Phospho-L-homoserine <=> L-Threonine. O-Phospho-L-homoserine + H2O <=> L-Threonine + Orthophosphate (R01466, EC 4.2.3.1). Catalysed by threonine synthase: thrC (ACG873_05435).
  Reduced FMN <=> FMN. Reduced FMN + NAD+ <=> FMN + NADH + H+ (R05705, EC 1.5.1.42). Catalysed by sulfoquinovose monooxygenase component: ACG873_24445.
  Trimethylamine <=> 2-(Methylthio)ethanesulfonate. Trimethylamine + Coenzyme M <=> 2-(Methylthio)ethanesulfonate + Dimethylamine (R09124, EC 2.1.1.250). Catalysed by trimethylamine---corrinoid protein Co-methyltransferase: ACG873_07605, ACG873_14265, ACG873_14335, ACG873_16040, ACG873_25470, ACG873_25565, ACG873_29350, ACG873_32030.
  D-Galacturonate <=> D-Tagaturonate (R01983, EC 5.3.1.12). Catalysed by glucuronate isomerase: uxaC.
  Acetoacetate <=> (R)-3-Hydroxybutanoate. (R)-3-Hydroxybutanoate + NAD+ <=> Acetoacetate + NADH + H+ (R01361, EC 1.1.1.30). Catalysed by 3-hydroxybutyrate dehydrogenase: ACG873_22610.
  3-Aminopropanal <=> beta-Alanine. 3-Aminopropanal + NAD+ + H2O <=> beta-Alanine + NADH + H+ (R00904, EC 1.2.1.3). Catalysed by aldehyde dehydrogenase (NAD+): ACG873_16120, ACG873_17180, ACG873_21075, ACG873_30570.
  8-Amino-7-(carboxyamino)nonanoate <=> Dethiobiotin. 8-Amino-7-(carboxyamino)nonanoate + ATP <=> Dethiobiotin + ADP + Orthophosphate (R12934, EC 6.3.3.3). Catalysed by dethiobiotin synthetase: bioD.
  D-Glucose 1-phosphate <=> CDP-glucose. CTP + D-Glucose 1-phosphate <=> Diphosphate + CDP-glucose (R00956, EC 2.7.7.33). Catalysed by glucose-1-phosphate cytidylyltransferase: ACG873_00885.
  UDP-2-acetamido-2-deoxy-alpha-D-ribo-hex-3-uluronate <=> UDP-2-acetamido-3-amino-2,3-dideoxy-alpha-D-glucuronate. UDP-2-acetamido-2-deoxy-alpha-D-ribo-hex-3-uluronate + L-Glutamate <=> UDP-2-acetamido-3-amino-2,3-dideoxy-alpha-D-glucuronate + 2-Oxoglutarate (R10141, EC 2.6.1.98). Catalysed by UDP-2-acetamido-2-deoxy-ribo-hexuluronate aminotransferase: ACG873_05550.
  S,S-Dimethyl-beta-propiothetin <=> Dimethyl sulfide + Acrylic acid (R02574, EC 4.4.1.3). Catalysed by dimethylpropiothetin dethiomethylase: ACG873_14225.
  1D-myo-Inositol 3-phosphate <=> myo-Inositol. 1D-myo-Inositol 3-phosphate + H2O <=> myo-Inositol + Orthophosphate (R01187, EC 3.1.3.25). Catalysed by myo-inositol-1(or 4)-monophosphatase: ACG873_04135, ACG873_07555, ACG873_22440, ACG873_26005.
  Agmatine <=> Putrescine. Agmatine + H2O <=> Putrescine + Urea (R01157, EC 3.5.3.11). Catalysed by agmatinase: speB (ACG873_12245).
  D-arabino-Hex-3-ulose 6-phosphate <=> D-Fructose 6-phosphate (R05339, EC 5.3.1.27). Catalysed by 6-phospho-3-hexuloisomerase: hxlB (ACG873_23240).
  5-Hydroxy-L-tryptophan <=> Serotonin. 5-Hydroxy-L-tryptophan <=> Serotonin + CO2 (R02701, EC 4.1.1.28). Catalysed by aromatic-L-amino-acid/L-tryptophan decarboxylase: ACG873_02145.
  3,4-Dihydroxy-L-phenylalanine <=> Dopamine. 3,4-Dihydroxy-L-phenylalanine <=> Dopamine + CO2 (R02080, EC 4.1.1.28). Catalysed by aromatic-L-amino-acid/L-tryptophan decarboxylase: ACG873_02145.
  2-Oxo-2,3-dihydrofuran-5-acetate <=> 3-Oxoadipate. 2-Oxo-2,3-dihydrofuran-5-acetate + H2O <=> 3-Oxoadipate (R02991, EC 3.1.1.24). Catalysed by 3-oxoadipate enol-lactonase: pcaD (ACG873_28455).
  1-Acyl-sn-glycerol 3-phosphate <=> Phosphatidate. Phosphatidate + CoA <=> 1-Acyl-sn-glycerol 3-phosphate + Acyl-CoA (R02241, EC 2.3.1.51). Catalysed by 1-acyl-sn-glycerol-3-phosphate acyltransferase: ACG873_20865.
  dTDP-4-oxo-6-deoxy-D-glucose <=> dTDP-4-dehydro-beta-L-rhamnose (R06514, EC 5.1.3.13). Catalysed by dTDP-4-dehydrorhamnose 3,5-epimerase: rfbC (ACG873_00875).
  (S)-1-Pyrroline-5-carboxylate <=> L-Proline. L-Proline + NAD+ <=> (S)-1-Pyrroline-5-carboxylate + NADH + H+ (R01248, EC 1.5.1.2). Catalysed by pyrroline-5-carboxylate reductase: proC.
  Prephenate <=> 3-(4-Hydroxyphenyl)pyruvate. Prephenate + NAD+ <=> 3-(4-Hydroxyphenyl)pyruvate + CO2 + NADH + H+ (R01728, EC 1.3.1.12). Catalysed by cyclohexadieny/prephenate dehydrogenase: ACG873_20895.
  L-Arogenate <=> L-Tyrosine. L-Arogenate + NAD+ <=> L-Tyrosine + CO2 + NADH + H+ (R00732, EC 1.3.1.43). Catalysed by cyclohexadieny/prephenate dehydrogenase: ACG873_20895.
  L-Ornithine <=> D-Ornithine (R00672, EC 5.1.1.12). Catalysed by ornithine racemase: ACG873_29885.
  L-Arogenate <=> L-Phenylalanine. L-Arogenate <=> L-Phenylalanine + H2O + CO2 (R00691, EC 4.2.1.51, 4.2.1.91). Catalysed by cyclohexadienyl dehydratase: ACG873_00115; prephenate dehydratase: ACG873_28545.
  Methanol <=> Formaldehyde. Methanol + 2 Ferricytochrome cL <=> Formaldehyde + 2 Ferrocytochrome cL + 2 H+ (R01146, EC 1.1.2.10). Catalysed by lanthanide-dependent methanol dehydrogenase: ACG873_04560.
  UDP-glucuronate <=> UDP-D-galacturonate (R01385, EC 5.1.3.6). Catalysed by UDP-glucuronate 4-epimerase: ACG873_30080.
  Hexadecanoic acid <=> Palmitoyl-CoA. ATP + Hexadecanoic acid + CoA <=> AMP + Palmitoyl-CoA + Diphosphate (R01280, EC 6.2.1.3). Catalysed by long-chain-fatty-acid---CoA ligase: ACG873_03380, ACG873_19675, ACG873_29410.
  Ubiquinone + NADH + H+ => Ubiquinol + NAD+. Ubiquinone + NADH + H+ + 4 H+ <=> Ubiquinol + NAD+ + 4 H+ (R11945, EC 7.1.1.2). Catalysed by NADH-quinone oxidoreductase subunit A: ACG873_15015; NADH-quinone oxidoreductase subunit B: ACG873_15010; NADH-quinone oxidoreductase subunit C: ACG873_15005; NADH-quinone oxidoreductase subunit D: ACG873_15000; NADH-quinone oxidoreductase subunit E: ACG873_14985, ACG873_14995; NADH-quinone oxidoreductase subunit F: nuoF (ACG873_14990); NADH-quinone oxidoreductase subunit G: nuoG (ACG873_14975); NADH-quinone oxidoreductase subunit H: nuoH (ACG873_14970); NADH-quinone oxidoreductase subunit I: nuoI (ACG873_14960); NADH-quinone oxidoreductase subunit J: ACG873_14955; NADH-quinone oxidoreductase subunit K: nuoK (ACG873_14950); NADH-quinone oxidoreductase subunit L: nuoL (ACG873_14945); NADH-quinone oxidoreductase subunit M: ACG873_14940; NADH-quinone oxidoreductase subunit N: nuoN (ACG873_14935).
  D-Ribose 5-phosphate <=> 5-Phospho-alpha-D-ribose 1-diphosphate. ATP + D-Ribose 5-phosphate <=> AMP + 5-Phospho-alpha-D-ribose 1-diphosphate (R01049, EC 2.7.6.1). Catalysed by ribose-phosphate pyrophosphokinase: ACG873_18285.
  Thiosulfate <=> Sulfate. Thiosulfate + 5 H2O + 8 Ferricytochrome c <=> 2 Sulfate + 8 Ferrocytochrome c + 10 H+ (R10151). Catalysed by sulfur-oxidizing protein SoxY: ACG873_00480, ACG873_04570; sulfur-oxidizing protein SoxZ: soxZ (ACG873_00485).
  Hydrogen sulfide <=> Sulfur. Hydrogen sulfide + 2 Ferricytochrome c <=> Sulfur + 2 Ferrocytochrome c + 2 H+ (R09499, EC 1.8.2.3). Catalysed by sulfide dehydrogenase [flavocytochrome c] flavoprotein chain: ACG873_00495.
  2-Oxoadipate <=> Glutaryl-CoA. 2-Oxoadipate + CoA + NAD+ <=> Glutaryl-CoA + CO2 + NADH + H+ (R01933, EC 1.2.1.-). Catalysed by dihydrolipoyl dehydrogenase: lpdA; 2-oxoglutarate dehydrogenase E2 component (dihydrolipoamide succinyltransferase): odhB.
  Malonyl-[acyl-carrier protein] + Hexadecanoyl-[acp] <=> 3-Oxostearoyl-[acp]. Hexadecanoyl-[acp] + Malonyl-[acyl-carrier protein] <=> 3-Oxostearoyl-[acp] + Acyl-carrier protein + CO2 (R07762, EC 2.3.1.179, 2.3.1.41). Catalysed by 3-oxoacyl-[acyl-carrier-protein] synthase I: fabB; 3-oxoacyl-[acyl-carrier-protein] synthase II: fabF, ACG873_14125, ACG873_14130.
  3-Oxostearoyl-[acp] <=> (3R)-3-Hydroxyoctadecanoyl-[acyl-carrier protein]. 3-Oxostearoyl-[acp] + NADPH + H+ <=> (3R)-3-Hydroxyoctadecanoyl-[acyl-carrier protein] + NADP+ (R07763, EC 1.1.1.100). Catalysed by 3-oxoacyl-[acyl-carrier protein] reductase: fabG, ACG873_03405, ACG873_09755, ACG873_10160, ACG873_12015, ACG873_13665, ACG873_18615, ACG873_30575.
  (3R)-3-Hydroxyoctadecanoyl-[acyl-carrier protein] <=> (2E)-Octadecenoyl-[acp]. (3R)-3-Hydroxyoctadecanoyl-[acyl-carrier protein] <=> (2E)-Octadecenoyl-[acp] + H2O (R07764, EC 2.3.1.-, 4.2.1.-). Catalysed by 3-hydroxyacyl-[acyl-carrier-protein] dehydratase: fabZ.
  (2E)-Octadecenoyl-[acp] <=> Octadecanoyl-[acyl-carrier protein]. (2E)-Octadecenoyl-[acp] + NADH + H+ <=> Octadecanoyl-[acyl-carrier protein] + NAD+ (R07765, EC 1.3.1.9). Catalysed by enoyl-[acyl-carrier protein] reductase I: fabI.
  Retinol <=> Retinal. Retinol + NAD+ <=> Retinal + NADH + H+ (R02124, EC 1.1.1.1). Catalysed by alcohol dehydrogenase: ACG873_22605; S-(hydroxymethyl)glutathione dehydrogenase / alcohol dehydrogenase: ACG873_11560.
  Pantetheine 4'-phosphate <=> Dephospho-CoA. Dephospho-CoA + H2O <=> Pantetheine 4'-phosphate + AMP (R03036, EC 3.6.1.9). Catalysed by nucleoside triphosphate diphosphatase: mazG (ACG873_10865).
  Acetoacetyl-CoA <=> (S)-3-Hydroxybutanoyl-CoA. (S)-3-Hydroxybutanoyl-CoA + NADP+ <=> Acetoacetyl-CoA + NADPH + H+ (R01976, EC 1.1.1.157). Catalysed by 3-hydroxybutyryl-CoA dehydrogenase: ACG873_20735.
  (S)-3-Hydroxybutanoyl-CoA <=> (R)-3-Hydroxybutanoyl-CoA (R03276, EC 5.1.2.3). Catalysed by 3-hydroxyacyl-CoA dehydrogenase / enoyl-CoA hydratase / 3-hydroxybutyryl-CoA epimerase: ACG873_16870, ACG873_29530.
  (R)-3-Hydroxybutanoyl-CoA <=> Poly-beta-hydroxybutyrate. n (R)-3-Hydroxybutanoyl-CoA <=> Poly-beta-hydroxybutyrate + n CoA (R04254, EC 2.3.1.304). Catalysed by poly[(R)-3-hydroxyalkanoate] polymerase subunit PhaC: phaC (ACG873_10945).

The pathway described above: Metabolic pathways - Mesorhizobium sp. AaZ16
KEGG pathway meaa01100
